De Novo Triacylglycerol Biosynthesis TG(22:5(4Z,7Z,10Z,13Z,16Z)/24:1(15Z)/24:1(15Z)) (SMP0068383, PW069393)

Organism: Mus musculus
Category: Metabolic

Reactions and transport:
1. NADH + Dihydroxyacetone phosphate + Hydrogen Ion => NAD + Glycerol 3-phosphate; enzyme: Glycerol-3-phosphate dehydrogenase [NAD(+)], cytoplasmic (Gpd1)
2. Osbondoyl-CoA + Glycerol 3-phosphate => Coenzyme A + LPA(22:5(4Z,7Z,10Z,13Z,16Z)/0:0); enzyme: Glycerol-3-phosphate acyltransferase 1, mitochondrial (Gpam)
3. Transport: LPA(22:5(4Z,7Z,10Z,13Z,16Z)/0:0) [Mitochondrial Outer Membrane] => LPA(22:5(4Z,7Z,10Z,13Z,16Z)/0:0) [Endoplasmic Reticulum Membrane]
4. Nervonoyl-CoA + LPA(22:5(4Z,7Z,10Z,13Z,16Z)/0:0) => Coenzyme A + PA(22:5(4Z,7Z,10Z,13Z,16Z)/24:1(15Z)); enzyme: 1-acyl-sn-glycerol-3-phosphate acyltransferase beta (Agpat2)
5. Water + PA(22:5(4Z,7Z,10Z,13Z,16Z)/24:1(15Z)) => DG(22:5(4Z,7Z,10Z,13Z,16Z)/24:1(15Z)/0:0) + Phosphate; enzyme: Phosphatidate phosphatase LPIN1 (Lpin1)
6. DG(22:5(4Z,7Z,10Z,13Z,16Z)/24:1(15Z)/0:0) + Nervonoyl-CoA => Coenzyme A + TG(22:5(4Z,7Z,10Z,13Z,16Z)/24:1(15Z)/24:1(15Z)); enzyme: Diacylglycerol O-acyltransferase 1 (Dgat1)

Linked pathways:
Glycolysis via Dihydroxyacetone phosphate

Proteins:
Diacylglycerol O-acyltransferase 1 (Dgat1, Q9Z2A7); Glycerol-3-phosphate acyltransferase 1, mitochondrial (Gpam, Q61586); Phosphatidate phosphatase LPIN1 (Lpin1, Q91ZP3); 1-acyl-sn-glycerol-3-phosphate acyltransferase beta (Agpat2, Q8K3K7); Glycerol-3-phosphate dehydrogenase [NAD(+)], cytoplasmic (Gpd1, P13707)

Metabolites:
Coenzyme A; DG(22:5(4Z,7Z,10Z,13Z,16Z)/24:1(15Z)/0:0); Dihydroxyacetone phosphate; Glycerol 3-phosphate; Hydrogen Ion; LPA(22:5(4Z,7Z,10Z,13Z,16Z)/0:0); NAD; NADH; Nervonoyl-CoA; Osbondoyl-CoA; PA(22:5(4Z,7Z,10Z,13Z,16Z)/24:1(15Z)); Phosphate; TG(22:5(4Z,7Z,10Z,13Z,16Z)/24:1(15Z)/24:1(15Z)); Water

Summary:
A triglyceride (TG, triacylglycerol, TAG, or triacylglyceride) is an ester derived from glycerol and three fatty acids. Triglycerides are the main constituents of body fat in humans and other animals, as well as vegetable fat. They are also present in the blood to enable the bidirectional transference of adipose fat and blood glucose from the liver, and are a major component of human skin oils (Wikipedia). De novo biosynthesis of triglycerides is also known as the phosphatidic acid pathway, and it is mainly associated with the liver and adipose tissue. All membrane-localized enzymes are coloured dark green in the image. First, dihydroxyacetone phosphate (or glycerone phosphate) from glycolysis is used by the cytosolic enzyme glycerol-3-phosphate dehydrogenase [NAD(+)] to synthesize sn-glycerol 3-phosphate. Second, the mitochondrial outer membrane enzyme glycerol-3-phosphate acyltransferase esterifies an acyl-group to the sn-1 position of sn-glycerol 3-phosphate to form 1-acyl-sn-glycerol 3-phosphate (lysophosphatidic acid or LPA). The next three steps are localized to the endoplasmic reticulum membrane. The enzyme 1-acyl-sn-glycerol-3-phosphate acyltransferase converts LPA into phosphatidic acid (1,2-diacyl-sn-glycerol 3-phosphate) by esterifying an acyl-group to the sn-2 position of the glycerol backbone. Next, magnesium-dependent phosphatidate phosphatase catalyzes the conversion of phosphatidic acid into diacylglycerol. Last, the enzyme diacylglycerol O-acyltransferase synthesizes triacylglycerol from diacylglycerol and a fatty acyl-CoA.